AGORA2 Streptococcus agalactiae MRI Z1 205, a genome-scale metabolic model of Streptococcus agalactiae MRI Z1 205: subsystems with one or two reactions

Benzoate degradation
1. 4-oxalocrotonate tautomerase (2HMCOXT), EC 5.3.2.6
   2-Hydroxymuconate ⇌ 4-Oxalocrotonate  (cytosol)
   Genes: SAG0118_RS0109630

Zeatin biosynthesis
1. 2-Isopentenyl-diphosphate:ATP delta2-isopentenyltransferase (2IPDPIPT)
   ATP + Dimethylallyl diphosphate + H+ ⇌ Isopentenyladenosine-5-triphosphate + Diphosphate  (cytosol)
   Genes: SAG0118_RS0109455 or folP
2. 2-Isopentenyl-diphosphate:ADP delta2-isopentenyltransferase (IPDPIPT)
   ADP + Dimethylallyl diphosphate + H+ ⇌ Isopnetenyladenosine-5-diphosphate + Diphosphate  (cytosol)
   Genes: folP or SAG0118_RS0109455

Toluene degradation
1. (3S)-3-Hydroxyacyl-CoA:NAD+ oxidoreductase (3HACOAOR)
   (Hydroxymethylphenyl)succinyl-CoA + NAD+ ⇌ Benzoylsuccinyl-CoA + H+ + NADH  (cytosol)
   Genes: SAG0118_RS0108855
2. 4-Carboxymethyl-4-methylbut-2-en-1,4-olide methylmutase (CMMBMM)
   4-Methylmuconolactone ⇌ 3-Methylmuconolactone  (cytosol)
   Genes: WP_001182532.1

Carbon fixation pathways in prokaryotes
1. 3-Hydroxypropionyl-CoA hydro-lyase (3HPCOAHL)
   3-hydroxypropanoyl-CoA(4-) ⇌ H2O + acryloyl-CoA(4-)  (cytosol)
   Genes: WP_000667365.1

Aminobenzoate degradation
1. 4-Nitrophenyl phosphate phosphohydrolase (4NTPPH2), EC 3.1.3.1, 3.1.3.2, 3.1.3.41
   4-nitrophenyl phosphate(2-) + H2O → H+ + phosphate + 4-Hydroxynitrobenzene, p-Nitrophenol  (cytosol)
   Genes: QOR44_RS06790
2. Mandelonitrile benzaldehyde-lyase (MNBZALDL)
   Benzaldehyde cyanohydrin ⇌ Benzaldehyde + hydrogen cyanide  (cytosol)
   Genes: WP_000934329.1

Plant polysaccharide degradation
1. UDP-apiose:apigenin 7-O-beta-D-glucoside 2-O-beta-D-apiofuranosyltransferase (ABGAFT)
   Apigenin 7-O-beta-D-glucoside + UDP-apiose ⇌ Apigenin 7-O-[beta-D-apiosyl-(1->2)-beta-D-glucoside] + H+ + UDP  (cytosol)
   Genes: SAG0118_RS0100100
2. Digalacturonate hydrolase (DGNTH)
   Digalacturonate + H2O ⇌ 2 D-Galacturonate  (cytosol)
   Genes: SAG0118_RS0106775

N-glycan degradation
1. CMP-N-acetylneuraminate:alpha-N-acetylneuraminyl-2,3-beta-D-galactoside alpha-2,8-N-acetylneuraminyltransferase (ANANBGANANT)
   CMP-N-acetyl-beta-neuraminate(2-) + alpha-N-acetylneuraminosyl-(2->3)-beta-D-galactosyl-(1->4)-beta-D-glucosylceramide(1-) ⇌ CMP + GD3 + H+  (cytosol)
   Genes: SAG0118_RS0101875
2. CMP-N-acetylneuraminate:alpha-N-acetylneuraminyl-2,3-beta-D-galactoside alpha-2,8-N-acetylneuraminyltransferase (ANANGAANT)
   alpha-N-Acetylneuraminyl-2,3-beta-D-galactosyl-R + CMP-N-acetyl-beta-neuraminate(2-) ⇌ alpha-N-Acetylneuraminyl-2,8-alpha-N-acetylneuraminyl-2,3-beta-D- galactosyl-R + CMP + H+  (cytosol)
   Genes: SAG0118_RS0101875

Biotin metabolism
1. biotin-carboxyl-carrier-protein:carbon-dioxide ligase (ADP-forming) (BTNCLi)
   Holocarboxylase (biotin covalent bound to Lys residue of apoC) + ATP + Bicarbonate → ADP + Carboxybiotin-carboxyl-carrier protein + H+ + phosphate  (cytosol)
   Genes: (SAG0118_RS0105500 and SAG0118_RS0100325 and SAG0118_RS0100335 and unknown gene) or WP_001084004.1
2. Biotin synthase (BTS4), EC 2.8.1.6
   S-Adenosyl-L-methionine + Dethiobiotin + Sulfur → Biotin + 5-Deoxyadenosine + H+ + L-methionine  (cytosol)
   Genes: 1154842.3.331.peg

Atrazine degradation
1. biuret amidohydrolase (BUAMDH)
   Biuret + H2O ⇌ Allophanate + Ammonium  (cytosol)
   Genes: def or WP_000594936.1 or SAG0118_RS0107270 or SAG0118_RS0106910
2. Biuret amidohydrolase (BURTADH)
   Biuret + H2O + H+ ⇌ CO2 + Ammonium + Urea  (cytosol)
   Genes: SAG0118_RS0106910 or SAG0118_RS0107270 or def or WP_000594936.1

C5-branched dibasic acid metabolism
1. (3S)-citryl-CoA oxaloacetate-lyase (acetyl-CoA-forming) (CCOAOAAL)
   (3S)-Citryl-CoA ⇌ Acetyl-CoA + H+ + Oxaloacetate  (cytosol)
   Genes: WP_000134317.1 or SAG0118_RS0108195
2. methyloxaloacetate carboxy-lyase (2-oxobutanoate-forming) (MOACL)
   2-Oxobutanoate + CO2 ⇌ H+ + Methyloxaloacetate  (cytosol)
   Genes: WP_000348826.1 or SAG0118_RS0107225

Steroid metabolism
1. 3alpha,7alpha,24-trihydroxy-5beta-cholestanoyl-CoA oxidoreductase (NAD) (CE5166OR)
   25(S)-trihydroxycoprostanoyl-CoA + NAD+ ⇌ 3a,7a-Dihydroxy-5b-24-oxocholestanoyl-CoA + H+ + NADH  (cytosol)
   Genes: SAG0118_RS0108855

tRNA Charging
1. glutamyl-tRNA reductase (GLUTRR), EC 1.2.1.70
   L-Glutamyl-tRNA(Glu) + H+ + NADPH → L-Glutamate 1-semialdehyde + NADP+ + tRNA (Glu)  (cytosol)
2. Glutamyl-tRNA synthetase (GLUTRS), EC 6.1.1.17
   ATP + L-glutamate + tRNA (Glu) → AMP + L-Glutamyl-tRNA(Glu) + Diphosphate  (cytosol)
   Genes: SAG0118_RS0104425

Sphingolipid metabolism
1. Sphingomyelin Phosphodiesterase (HMR_0795), EC 3.1.4.12
   H2O + sphingomyelin betaine → choline phosphate(1-) + N-acylsphingosine + H+  (cytosol)
   Genes: SAG0118_RS0106690 or WP_000033919.1

Bile acid synthesis
1. Propanoyl Coenzyme A C-Acyltransferase cytosolic (HMR_1710c)
   3a,7a-Dihydroxy-5b-24-oxocholestanoyl-CoA + CoA → chenodeoxycholoyl coenzyme a + Propanoyl-CoA  (cytosol)
   Genes: WP_000136506.1
2. Alcohol Dehydrogenase Bile Acid Biosynthesis (r0739)
   NAD+ + 5beta-cholestane-3alpha,7alpha,26-triol ⇌ H+ + NADH + 3alpha,7alpha-dihydroxy-5beta-cholestan-26-al  (cytosol)
   Genes: SAG0118_RS0104735 or SAG0118_RS0104740 or QOR44_RS07990

Biosynthesis of siderophore group nonribosomal peptides
1. isochorismatase (ICHORT), EC 3.3.2.1
   H2O + Isochorismate → 2,3-Dihydro-2,3-dihydroxybenzoate + Pyruvate  (cytosol)
   Genes: WP_000158740.1 or SAG0118_RS0108790 or WP_000128173.1

Lipopolysaccharide biosynthesis
1. 3-deoxy-manno-octulosonate cytidylyltransferase (KDOCT2), EC 2.7.7.38
   CTP + 3-Deoxy-D-manno-2-octulosonate → CMP-3-deoxy-D-manno-octulosonate + Diphosphate  (cytosol)
   Genes: WP_000664688.1 or SAG0118_RS0106820
2. dTDP-4-dehydrorhamnose reductase, reversible (TDPDRRr), EC 1.1.1.133
   dTDP-4-dehydro-6-deoxy-L-mannose(2-) + H+ + NADPH ⇌ dTDP-L-rhamnose + NADP+  (cytosol)
   Genes: SAG0118_RS0107730 or SAG0118_RS0107730

Histone phosphorylation
1. [Protein]-L-serine epimerase (LSERE)
   Protein serine ⇌ [Protein]-D-serine  (cytosol)
   Genes: racE or SAG0118_RS0108510
2. ATP:protein-L-histidine N(pi)-phosphotransferase (PHPT)
   ATP + Protein histidine → ADP + H+ + Protein N-pros-phosphohistidine  (cytosol)
   Genes: SAG0118_RS0103825 or WP_000047534.1

Limonene and pinene degradation
1. cis-2-Methyl-5-isopropylhexa-2,5-dienal dehydrogenase (MIPHDDH)
   cis-2-Methyl-5-isopropylhexa-2,5-dienal + H2O + NAD+ ⇌ cis-2-Methyl-5-isopropylhexa-2,5-dienoic acid + 2 H+ + NADH  (cytosol)
   Genes: SAG0118_RS0109755 or WP_000542448.1
2. trans-2-Methyl-5-isopropylhexa-2,5-dienal dehydrogenase (TMIPHDH)
   H2O + NAD+ + trans-2-Methyl-5-isopropylhexa-2,5-dienal ⇌ 2 H+ + NADH + trans-2-Methyl-5-isopropylhexa-2,5-dienoic acid  (cytosol)
   Genes: SAG0118_RS0109755 or WP_000542448.1

Primary amine metabolism
1. N-Methyl-2-oxoglutaramate methylamidohydrolase (MOGMAH)
   H2O + N-Methyl-2-oxoglutaramate ⇌ 2-Oxoglutarate + methylammonium  (cytosol)
   Genes: WP_000231326.1 or WP_000511832.1 or WP_000824602.1 or WP_000392202.1

Citric acid cycle
1. ITP oxaloacetate carboxy lyase adding ITP phosphoenolpyruvate forming, irreversible (OAACLi)
   ITP(3-) + Oxaloacetate → CO2 + IDP(3-) + Phosphoenolpyruvate  (cytosol)
   Genes: WP_000595814.1 or SAG0118_RS0109695

Unassigned
1. Oxaloacetate Decarboxylase (OAADC), EC 1.1.1.38, 1.1.1.40, 4.1.1.-, 4.1.1.3
   H+ + Oxaloacetate → CO2 + Pyruvate  (cytosol)
   Genes: SAG0118_RS0107225 or WP_000348826.1
2. ATP:(R)-Glycerate 3-Phosphotransferase Ec:2.7.1.31 (r0339)
   ATP + D-glycerate → 3-Phospho-D-glycerate + ADP + H+  (cytosol)
   Genes: WP_000869908.1 or SAG0118_RS0106455 or SAG0118_RS0101010 or SAG0118_RS0105680 or SAG0118_RS0109855

Cyanoamino acid metabolism
1. (Z)-phenylacetaldehyde-oxime hydro-lyase (PACALDOHL)
   (Z)-Phenylacetaldehyde oxime ⇌ Benzyl cyanide + H2O  (cytosol)
   Genes: SAG0118_RS0108910 or WP_000625941.1

Oxidative phosphorylation
1. Inorganic Diphosphatase (PPA), EC 3.6.1.1
   H2O + Diphosphate → H+ + 2 phosphate  (cytosol)
   Genes: SAG0118_RS0107595 or QOR44_RS06870

Lipoate metabolism
1. RE1944 (RE1944C), EC 2.3.1.65
   ATP + Lipoate ⇌ lipoyl-AMP(1-) + Diphosphate  (cytosol)
   Genes: SAG0118_RS0109735 or SAG0118_RS0105240

Selenoamino acid metabolism
1. Se-Adenosylselenohomocysteine Hydrolase (SEAHCYSHYD), EC 3.3.1.1
   H2O + Se-Adenosylselenohomocysteine → Adenosine + Selenohomocysteine  (cytosol)
   Genes: WP_000158740.1 or SAG0118_RS0108790 or WP_000128173.1
2. Selenate Adenylyltransferase (SELADT), EC 2.7.7.4
   ATP + H+ + selenate → Adenylylselenate + Diphosphate  (cytosol)
   Genes: neuA

ROS detoxification
1. Superoxide Dismutase (SPODM), EC 1.15.1.1
   2 H+ + 2 superoxide → Hydrogen peroxide + O2  (cytosol)
   Genes: SAG0118_RS0105705
2. hydrogen peroxide reductase (thioredoxin) (THIORDXi), EC 1.11.1.7
   Hydrogen peroxide + Reduced thioredoxin → 2 H2O + Oxidized thioredoxin  (cytosol)
   Genes: SAG0118_RS0102950

Taurine and hypotaurine metabolism
1. Hypotaurine:NAD+ Oxidoreductase (r0381)
   H2O + Hypotaurine + NAD+ ⇌ H+ + NADH + Taurine  (cytosol)
   Genes: WP_000043877.1
2. L-arginine:taurine amidinotransferase (TAUAT)
   L-arginine + Taurine ⇌ Ornithine + Taurocyamine  (cytosol)
   Genes: SAG0118_RS0102790 or SAG0118_RS0110730 or fsa or SAG0118_RS0102405

Others
1. triphosphoribosyl-dephospho-CoA synthase (TPRDPCOAS)
   ATP + Dephospho-CoA + H+ ⇌ Adenine + 2-(5-triphosphoribosyl)-3-dephospho-CoA  (cytosol)
   Genes: SAG0118_RS0107430 or QOR44_RS02145 or upp or SAG0118_RS0108440
2. Peptide-methionine thioredoxin-disulfide S-oxidoreductase (TRDOXOX)
   H2O + Peptide-L-methionine + Oxidized thioredoxin ⇌ Peptide-L-methionine (R)-S-oxide + Reduced thioredoxin  (cytosol)
   Genes: SAG0118_RS0105130

CoA catabolism
1. ATP:Pantothenate 4-Phosphotransferase (r0679), EC 2.7.1.33
   N-[(R)-pantothenoyl]-L-cysteinate + ATP ⇌ N-((R)-4-Phosphopantothenoyl)-L-cysteine + ADP + H+  (cytosol)
   Genes: SAG0118_RS0105040